AGORA 1.03 Corynebacterium kroppenstedtii DSM 44385: Vitamin B12 metabolism
Organism: Corynebacterium kroppenstedtii DSM 44385
35 reactions and 36 genes.

reaction | equation | compartment | EC | gene rule | PMID
Cobinamide adenyltransferase | ATP + Cobinamide + proton <=> Adenosyl cobinamide + triphosphate(5-) | cytosol | 2.5.1.17 | g.2752.peg.628 | -
Adenosyl cobinamide kinase | Adenosyl cobinamide + ATP => Adenosyl cobinamide phosphate + ADP + proton | cytosol | 2.7.1.156 | g.2752.peg.1048 | -
Adenosyl cobinamide phosphate guanyltransferase | Adenosyl cobinamide phosphate + GTP + proton => Adenosine-GDP-cobinamide + Diphosphate | cytosol | 2.7.7.62 | 645127.4.peg.729 | -
Adenosylcobalamin 5-phosphate synthase | Adenosine-GDP-cobinamide + N1-(alpha-D-ribosyl)-5,6-dimethylbenzimidazole => Adenosylcobalamin + GMP + proton | cytosol | 2.7.8.26 | 645127.4.peg.727 | -
Adenosyl cobinamide kinase (GTP) | Adenosyl cobinamide + GTP => Adenosyl cobinamide phosphate + GDP + proton | cytosol | - | g.2752.peg.1048 | -
precorrin-6A reductase | cobalt-precorrin 6 + proton + Nicotinamide adenine dinucleotide phosphate - reduced => cobalt-dihydro-precorrin 6 + Nicotinamide adenine dinucleotide phosphate | cytosol | 1.3.1.54 | 645127.4.peg.930 | -
precorrin-6Y C5,15-methyltransferase (decarboxylating) | 2 S-Adenosyl-L-methionine + cobalt-dihydro-precorrin 6 => 2 S-Adenosyl-L-homocysteine + carbon dioxide + cobalt-precorrin 8 + proton | cytosol | 2.1.1.132 | 645127.4.peg.932 | -
S adenosyl L methionine precorrin 1 C methyltransferase | S-Adenosyl-L-methionine + Precorrin 1 <=> S-Adenosyl-L-homocysteine + dihydrosirohydrochlorin | cytosol | - | g.2752.peg.519 or g.2752.peg.1802 | -
S adenosyl L methionine uroporphyrinogen III C methyltransferase | S-Adenosyl-L-methionine + Uroporphyrinogen III <=> S-Adenosyl-L-homocysteine + proton + Precorrin 1 | cytosol | - | g.2752.peg.1802 or g.2752.peg.519 | -
precorrin-2 C20-methyltransferase | S-Adenosyl-L-methionine + dihydrosirohydrochlorin => S-Adenosyl-L-homocysteine + proton + Precorrin 3 A | cytosol | 2.1.1.130 | g.2752.peg.2058 or g.2752.peg.2084 | -
Cobalamin biosynthesis protein CobG | proton + 0.5 O2 + Precorrin 3 A <=> Precorrin 3B | cytosol | - | g.2752.peg.2188 | -
precorrin-3B C17-methyltransferase | S-Adenosyl-L-methionine + Precorrin 3B => S-Adenosyl-L-homocysteine + 3 proton + Precorrin 4 | cytosol | 2.1.1.131 | g.2752.peg.2058 or g.2752.peg.2084 | -
precorrin-4 C11-methyltransferase | S-Adenosyl-L-methionine + Precorrin 4 => S-Adenosyl-L-homocysteine + proton + Precorrin 5 | cytosol | 2.1.1.133 | g.2752.peg.2145 | -
Precorrin 5 <=> Precorrin 6X | S-Adenosyl-L-methionine + Water + Precorrin 5 => acetate + S-Adenosyl-L-homocysteine + proton + Precorrin 6A | cytosol | 2.1.1.152 | g.2752.peg.1730 | -
precorrin-6A reductase | proton + Nicotinamide adenine dinucleotide phosphate - reduced + Precorrin 6A => Nicotinamide adenine dinucleotide phosphate + Precorrin 6B | cytosol | 1.3.1.54 | g.2752.peg.2033 | -
precorrin-6Y C5,15-methyltransferase (decarboxylating) | 2 S-Adenosyl-L-methionine + Precorrin 6B => 2 S-Adenosyl-L-homocysteine + carbon dioxide + 2 proton + Precorrin 8 | cytosol | 2.1.1.132 | g.2752.peg.2117 or g.2752.peg.2117 | -
precorrin-8X methylmutase | proton + Precorrin 8 => Hydrogenobyrinate | cytosol | 5.4.99.61 | g.2752.peg.2128 or g.2752.peg.742 | -
Hydrogenobyrinate  <=> Hydrogenobyrinate a,c diamide | 2 ATP + 2 L-glutamine + Water + Hydrogenobyrinate => 2 ADP + 2 L-glutamate(1-) + proton + Hydrogenobyrinate a,c diamide + Diphosphate | cytosol | - | g.2752.peg.743 | -
cobaltochelatase | ATP + Co2+ + Water + Hydrogenobyrinate a,c diamide => ADP + Cob(II)yrinate a,c diamide + 3 proton + hydrogenphosphate | cytosol | 6.6.1.2 | 645127.4.peg.1186 or 645127.4.peg.1187 | -
cob(II)yrinic acid a,c-diamide reductase | 2 Cob(II)yrinate a,c diamide + Nicotinamide adenine dinucleotide - reduced => 2 Cob(I)yrinate a,c diamide + proton + Nicotinamide adenine dinucleotide | cytosol | - | 645127.4.peg.1185 or 645127.4.peg.439 | -
cob(I)yrinic acid a,c-diamide adenosyltransferase | ATP + Cob(I)yrinate a,c diamide + proton => Adenosyl cobyrinate diamide + triphosphate(5-) | cytosol | 2.5.1.17 | 645127.4.peg.1185 or 645127.4.peg.439 | -
adenosylcobyric acid synthase (glutamine-hydrolysing) | Adenosyl cobyrinate diamide + 4 ATP + 4 L-glutamine + 4 Water => adenosyl-cobyric acid + 4 ADP + 4 L-glutamate(1-) + 4 proton + 4 hydrogenphosphate | cytosol | 6.3.5.10 | 645127.4.peg.1191 | -
adenosylcobinamide-phosphate synthase | adenosyl-cobyric acid + 1-Aminopropan-2-ol + ATP => Adenosyl cobinamide + ADP + proton + hydrogenphosphate | cytosol | 6.3.1.10 | g.2752.peg.1447 | -
adenosylcobinamide-phosphate synthase | adenosyl-cobyric acid + D-1-Aminopropan-2-ol O-phosphate + ATP => Adenosyl cobinamide phosphate + ADP + proton + hydrogenphosphate | cytosol | 6.3.1.10 | 645127.4.peg.703 | -
sirohydrochlorin cobaltochelatase | Co2+ + dihydrosirohydrochlorin => cobalt-precorrin 2 + 3 proton | cytosol | 4.99.1.3 | 645127.4.peg.1183 or 645127.4.peg.1746 | -
precorrin-2 C20-methyltransferase | S-Adenosyl-L-methionine + cobalt-precorrin 2 => S-Adenosyl-L-homocysteine + cobalt-precorrin 3 + proton | cytosol | 2.1.1.151 | 645127.4.peg.928 or 645127.4.peg.929 | -
precorrin-3B C17-methyltransferase | S-Adenosyl-L-methionine + cobalt-precorrin 3 => S-Adenosyl-L-homocysteine + cobalt-precorrin 4 | cytosol | 2.1.1.131 | 645127.4.peg.928 or 645127.4.peg.929 | -
precorrin-4 C11-methyltransferase | S-Adenosyl-L-methionine + cobalt-precorrin 4 => S-Adenosyl-L-homocysteine + cobalt-precorrin 5 + proton | cytosol | 2.1.1.133 | 645127.4.peg.931 | -
precorrin-8X methylmutase | cobalt-precorrin 8 <=> Cobyrinate | cytosol | 5.4.99.60 | 645127.4.peg.927 | -
Cob(II)yrinate a,c-diamide synthase (glutamine-hydrolysing) | 2 ATP + Cobyrinate + 2 L-glutamine + Water => 2 ADP + Cob(II)yrinate a,c diamide + 2 L-glutamate(1-) + proton + Diphosphate | cytosol | - | 645127.4.peg.1184 | -
Mg-protoporphyrin IX magnesium-lyase | ATP + Water + magnesium + Protoporphyrin => ADP + 2 proton + Mg-protoporphyrin IX (iMEO21, iAF692) + hydrogenphosphate | cytosol | 6.6.1.1 | g.2752.peg.1798 or g.2752.peg.1897 | -
alpha-ribazole 5-phosphate phosphatase | N1-(5-Phospho-alpha-D-ribosyl)-5,6-dimethylbenzimidazole + Water => hydrogenphosphate + N1-(alpha-D-ribosyl)-5,6-dimethylbenzimidazole | cytosol | 3.1.3.73 | unknown gene | -
sirohydrochlorin cobaltochelatase, irreversible | Co2+ + sirohydrochlorin => cobalt-precorrin 2 + proton | cytosol | - | g.2752.peg.47 | -
sirohydrochlorin ferrochelatase | Fe2+ + sirohydrochlorin => 3 proton + Siroheme | cytosol | 4.99.1.4 | g.2752.peg.519 | -
threonine-phosphate decarboxylase | proton + L-Threonine O-3-phosphate => D-1-Aminopropan-2-ol O-phosphate + carbon dioxide | cytosol | - | g.2752.peg.1686 | -